A KEGG organism pathway
Organism: Cutibacterium acnes KPA171202 (Prokaryotes > Bacteria > Actinomycetota > Cutibacterium)
The steps and any description are KEGG's general ones. This genome's genes are matched to them by orthology.

[Reaction sequence 1 (genes listed for only part of it)]
1) GTP => Formamidopyrimidine nucleoside triphosphate. GTP + H2O <=> Formamidopyrimidine nucleoside triphosphate (R00428, EC 3.5.4.16). Catalysed by GTP cyclohydrolase IA: PPA0261.
2) Formamidopyrimidine nucleoside triphosphate => 2,5-Diaminopyrimidine nucleoside triphosphate. Formamidopyrimidine nucleoside triphosphate + H2O <=> 2,5-Diaminopyrimidine nucleoside triphosphate + Formate (R05046, EC 3.5.4.16). Catalysed by GTP cyclohydrolase IA: PPA0261.
3) 2,5-Diaminopyrimidine nucleoside triphosphate <=> 2,5-Diamino-6-(5'-triphosphoryl-3',4'-trihydroxy-2'-oxopentyl)-amino-4-oxopyrimidine (R05048, EC 3.5.4.16). Catalysed by GTP cyclohydrolase IA: PPA0261.
4) 2,5-Diamino-6-(5'-triphosphoryl-3',4'-trihydroxy-2'-oxopentyl)-amino-4-oxopyrimidine => 7,8-Dihydroneopterin 3'-triphosphate. 7,8-Dihydroneopterin 3'-triphosphate + H2O <=> 2,5-Diamino-6-(5'-triphosphoryl-3',4'-trihydroxy-2'-oxopentyl)-amino-4-oxopyrimidine (R04639, EC 3.5.4.16). Catalysed by GTP cyclohydrolase IA: PPA0261.
5) 7,8-Dihydroneopterin 3'-triphosphate => Dihydroneopterin phosphate. Reaction R04638. No gene is listed for this step.
6) Dihydroneopterin phosphate => 7,8-Dihydroneopterin. Reaction R04621. No gene is listed for this step.
7) 7,8-Dihydroneopterin => 6-(Hydroxymethyl)-7,8-dihydropterin. 7,8-Dihydroneopterin <=> Glycolaldehyde + 6-(Hydroxymethyl)-7,8-dihydropterin (R03504, EC 4.1.2.25). Catalysed by 7,8-dihydroneopterin aldolase/epimerase/oxygenase: PPA0272.
8) 6-(Hydroxymethyl)-7,8-dihydropterin => 6-Hydroxymethyl-7,8-dihydropterin diphosphate. ATP + 6-(Hydroxymethyl)-7,8-dihydropterin <=> AMP + 6-Hydroxymethyl-7,8-dihydropterin diphosphate (R03503, EC 2.7.6.3). Catalysed by 2-amino-4-hydroxy-6-hydroxymethyldihydropteridine diphosphokinase: PPA0273.
9) From the product of step 7: 6-(Hydroxymethyl)-7,8-dihydropterin => Dihydropteroate. 6-(Hydroxymethyl)-7,8-dihydropterin + 4-Aminobenzoate <=> Dihydropteroate + H2O (R03066, EC 2.5.1.15). Catalysed by dihydropteroate synthase: PPA0271.
10) From the product of step 8: 6-Hydroxymethyl-7,8-dihydropterin diphosphate => Dihydropteroate. 6-Hydroxymethyl-7,8-dihydropterin diphosphate + 4-Aminobenzoate <=> Diphosphate + Dihydropteroate (R03067, EC 2.5.1.15). Catalysed by dihydropteroate synthase: PPA0271.
11) Dihydropteroate => Dihydrofolate. ATP + Dihydropteroate + L-Glutamate <=> ADP + Orthophosphate + Dihydrofolate (R02237, EC 6.3.2.12, 6.3.2.17). Catalysed by dihydrofolate synthase / folylpolyglutamate synthase: PPA0821.
12) Dihydrofolate <=> Tetrahydrofolate. Tetrahydrofolate + NAD+ <=> Dihydrofolate + NADH + H+ (R00936, EC 1.5.1.3). Catalysed by dihydrofolate reductase: PPA1671. Alternatively: Tetrahydrofolate + NADP+ <=> Dihydrofolate + NADPH + H+ (R00939, EC 1.5.1.3). Catalysed by dihydrofolate reductase: PPA1671.

[Reaction sequence 2 (genes listed for only part of it)]
1) GTP => (8S)-3',8-Cyclo-7,8-dihydroguanosine 5'-triphosphate. GTP + S-Adenosyl-L-methionine + Reduced acceptor <=> (8S)-3',8-Cyclo-7,8-dihydroguanosine 5'-triphosphate + 5'-Deoxyadenosine + L-Methionine + Acceptor (R09394, EC 4.1.99.22). Catalysed by GTP 3',8-cyclase: PPA0502.
2) (8S)-3',8-Cyclo-7,8-dihydroguanosine 5'-triphosphate => Precursor Z. (8S)-3',8-Cyclo-7,8-dihydroguanosine 5'-triphosphate + H2O <=> Precursor Z + Diphosphate (R11372, EC 4.6.1.17). Catalysed by cyclic pyranopterin monophosphate synthase: PPA0498.
3) Precursor Z => Molybdopterin. Precursor Z + 2 Thiocarboxy-[sulfur-carrier protein] <=> Molybdopterin + 2 Sulfur-carrier protein (R09395, EC 2.8.1.12). Catalysed by molybdopterin synthase catalytic subunit: PPA0500.
4) Molybdopterin => Adenylated molybdopterin. Reaction R09726. No gene is listed for this step.
5) Adenylated molybdopterin => Molybdoenzyme molybdenum cofactor. Adenylated molybdopterin + Molybdate <=> Molybdoenzyme molybdenum cofactor + AMP + H2O (R09735, EC 2.10.1.1). Catalysed by molybdopterin molybdotransferase: PPA0499, PPA0494.

[Further reactions]
* GTP => 2,5-Diamino-6-(5-phospho-D-ribosylamino)pyrimidin-4(3H)-one. GTP + 4 H2O <=> Formate + 2,5-Diamino-6-(5-phospho-D-ribosylamino)pyrimidin-4(3H)-one + 2 Orthophosphate (R00425, EC 3.5.4.25). Catalysed by 3,4-dihydroxy 2-butanone 4-phosphate synthase / GTP cyclohydrolase II: PPA1750.
* 7,8-Dihydroneopterin => 7,8-Dihydroxanthopterin. 7,8-Dihydroneopterin + Oxygen <=> 7,8-Dihydroxanthopterin + Formate + Glycolaldehyde (R11037, EC 1.13.11.81). Catalysed by 7,8-dihydroneopterin aldolase/epimerase/oxygenase: PPA0272.
* 7,8-Dihydroneopterin <=> 7,8-Dihydromonapterin (R11073, EC 5.1.99.8). Catalysed by 7,8-dihydroneopterin aldolase/epimerase/oxygenase: PPA0272.
* Dihydrofolate <=> Folate. Dihydrofolate + NAD+ <=> Folate + NADH + H+ (R02235, EC 1.5.1.3). Catalysed by dihydrofolate reductase: PPA1671.
* Folate => Tetrahydrofolate. Tetrahydrofolate + 2 NAD+ <=> Folate + 2 NADH + 2 H+ (R00937, EC 1.5.1.3). Catalysed by dihydrofolate reductase: PPA1671.
* Tetrahydrofolate <=> THF-L-glutamate. ATP + Tetrahydrofolate + L-Glutamate <=> ADP + Orthophosphate + THF-L-glutamate (R00942, EC 6.3.2.17). Catalysed by dihydrofolate synthase / folylpolyglutamate synthase: PPA0821.
* Folate => Tetrahydrofolate. Tetrahydrofolate + 2 NADP+ <=> Folate + 2 NADPH + 2 H+ (R00940, EC 1.5.1.3). Catalysed by dihydrofolate reductase: PPA1671.
* Dihydrofolate <=> Folate. Dihydrofolate + NADP+ <=> Folate + NADPH + H+ (R02236, EC 1.5.1.3). Catalysed by dihydrofolate reductase: PPA1671.
* 7,8-Dihydrobiopterin => Tetrahydrobiopterin. Tetrahydrobiopterin + NADP+ <=> 7,8-Dihydrobiopterin + NADPH + H+ (R11765, EC 1.5.1.3). Catalysed by dihydrofolate reductase: PPA1671.
* Chorismate => 4-Amino-4-deoxychorismate. Chorismate + L-Glutamine <=> 4-Amino-4-deoxychorismate + L-Glutamate (R01716, EC 2.6.1.85). Catalysed by para-aminobenzoate synthetase: PPA1976.
* 4-Amino-4-deoxychorismate => 4-Aminobenzoate. 4-Amino-4-deoxychorismate <=> 4-Aminobenzoate + Pyruvate (R05553, EC 4.1.3.38). Catalysed by 4-amino-4-deoxychorismate lyase: PPA2261.
* THF-polyglutamate <=> THF-polyglutamate. ATP + THF-polyglutamate(n) + L-Glutamate <=> ADP + Orthophosphate + THF-polyglutamate(n+1) (R04241, EC 6.3.2.17). Catalysed by dihydrofolate synthase / folylpolyglutamate synthase: PPA0821.

The pathway described above: Folate biosynthesis - Cutibacterium acnes KPA171202
KEGG pathway pac00790
Class: Metabolism > Metabolism of cofactors and vitamins
